Biosynthesis of enediyne antibiotics - Bradyrhizobium sp. SK17
KEGG pathway brk01059
Organism: Bradyrhizobium sp. SK17 (Prokaryotes > Bacteria > Alphaproteobacteria > Bradyrhizobium)
The steps and any description are KEGG's general ones. This genome's genes are matched to them by orthology.
Class: Metabolism > Metabolism of terpenoids and polyketides

Genes
CWS35_32565: epoxide hydrolase [K21159]
